Pathway: Carbon metabolism - Streptococcus pyogenes HSC5 (serotype M14)
KEGG pathway spyh01200
Organism: Streptococcus pyogenes HSC5 (serotype M14) (Prokaryotes > Bacteria > Bacilli > Streptococcus)
Derived from the reference map by orthology, which does not show that the pathway is active here.
Only part of this genome's gene assignments is listed here.
Class: Pathway map

Carbon metabolism is the most basic aspect of life. This map presents an overall view of central carbon metabolism, where the number of carbons is shown for each compound denoted by a circle, excluding a cofactor (CoA, CoM, THF, or THMPT) that is replaced by an asterisk. The map contains carbon utilization pathways of glycolysis (map00010), pentose phosphate pathway (map00030), and citrate cycle (map00020), and six known carbon fixation pathways (map00710 and map00720) as well as some pathways of methane metabolism (map00680). The six carbon fixation pathways are: (1) reductive pentose phosphate cycle (Calvin cycle) in plants and cyanobacteria that perform oxygenic photosynthesis, (2) reductive citrate cycle in photosynthetic green sulfur bacteria and some chemolithoautotrophs, (3) 3-hydroxypropionate bi-cycle in photosynthetic green nonsulfur bacteria, two variants of 4-hydroxybutyrate pathways in Crenarchaeota called (4) hydroxypropionate-hydroxybutyrate cycle and (5) dicarboxylate-hydroxybutyrate cycle, and (6) reductive acetyl-CoA pathway in methanogenic bacteria.

Glycolysis (Embden-Meyerhof pathway), glucose => pyruvate (module M00001, complete in this genome)
(1) alpha-D-Glucose => alpha-D-Glucose 6-phosphate. ATP + alpha-D-Glucose <=> ADP + alpha-D-Glucose 6-phosphate (R01786, EC 2.7.1.2). Catalysed by glucokinase: L897_06275.
(2) alpha-D-Glucose 6-phosphate <=> D-Fructose 6-phosphate (R13199, EC 5.3.1.9). Catalysed by glucose-6-phosphate isomerase: pgi (L897_01095).
(3) D-Fructose 6-phosphate => D-Fructose 1,6-bisphosphate. ATP + D-Fructose 6-phosphate <=> ADP + D-Fructose 1,6-bisphosphate (R00756, EC 2.7.1.11). Catalysed by 6-phosphofructokinase 1: L897_04885.
(4) D-Fructose 1,6-bisphosphate <=> Glycerone phosphate + D-Glyceraldehyde 3-phosphate (R01068, EC 4.1.2.13). Catalysed by fructose-bisphosphate aldolase, class II: L897_08035.
(5) Glycerone phosphate <=> D-Glyceraldehyde 3-phosphate. D-Glyceraldehyde 3-phosphate <=> Glycerone phosphate (R01015, EC 5.3.1.1). Catalysed by triosephosphate isomerase (TIM): L897_02745.
(6) D-Glyceraldehyde 3-phosphate <=> 3-Phospho-D-glyceroyl phosphate. D-Glyceraldehyde 3-phosphate + Orthophosphate + NAD+ <=> 3-Phospho-D-glyceroyl phosphate + NADH + H+ (R01061, EC 1.2.1.12). Catalysed by glyceraldehyde 3-phosphate dehydrogenase (phosphorylating): L897_01315.
(7) 3-Phospho-D-glyceroyl phosphate <=> 3-Phospho-D-glycerate. ATP + 3-Phospho-D-glycerate <=> ADP + 3-Phospho-D-glyceroyl phosphate (R01512, EC 2.7.2.3). Catalysed by phosphoglycerate kinase: L897_08005.
(8) 3-Phospho-D-glycerate <=> 2-Phospho-D-glycerate. 2-Phospho-D-glycerate <=> 3-Phospho-D-glycerate (R01518, EC 5.4.2.11). Catalysed by 2,3-bisphosphoglycerate-dependent phosphoglycerate mutase: L897_05785.
(9) 2-Phospho-D-glycerate <=> Phosphoenolpyruvate. 2-Phospho-D-glycerate <=> Phosphoenolpyruvate + H2O (R00658, EC 4.2.1.11). Catalysed by enolase 1/2/3: L897_02985.
(10) Phosphoenolpyruvate => Pyruvate. ATP + Pyruvate <=> ADP + Phosphoenolpyruvate (R00200, EC 2.7.1.40). Catalysed by pyruvate kinase: L897_04880.

Pentose phosphate pathway, non-oxidative phase, fructose-6P => ribose-5P (module M00007, complete in this genome)
(1) D-Fructose 6-phosphate + D-Glyceraldehyde 3-phosphate <=> D-Erythrose 4-phosphate + D-Xylulose 5-phosphate (R01067, EC 2.2.1.1). Catalysed by transketolase: L897_06890.
(2) D-Erythrose 4-phosphate + D-Fructose 6-phosphate <=> Sedoheptulose 7-phosphate + D-Glyceraldehyde 3-phosphate. Sedoheptulose 7-phosphate + D-Glyceraldehyde 3-phosphate <=> D-Erythrose 4-phosphate + D-Fructose 6-phosphate (R08575, EC 2.2.1.2). Catalysed by transaldolase: L897_06895, L897_08330, L897_08680.
(3) Sedoheptulose 7-phosphate + D-Glyceraldehyde 3-phosphate <=> D-Ribose 5-phosphate + D-Xylulose 5-phosphate (R01641, EC 2.2.1.1). Catalysed by transketolase: L897_06890.
(4) D-Xylulose 5-phosphate <=> D-Ribulose 5-phosphate. D-Ribulose 5-phosphate <=> D-Xylulose 5-phosphate (R01529, EC 5.1.3.1). Catalysed by ribulose-phosphate 3-epimerase: L897_01270.
(5) D-Ribulose 5-phosphate <=> D-Ribose 5-phosphate. D-Ribose 5-phosphate <=> D-Ribulose 5-phosphate (R01056, EC 5.3.1.6). Catalysed by ribose 5-phosphate isomerase A: L897_03640.

Cysteine biosynthesis, serine => cysteine (module M00021, complete in this genome)
(1) L-Serine => O-Acetyl-L-serine. L-Serine + Acetyl-CoA <=> O-Acetyl-L-serine + CoA (R00586, EC 2.3.1.30). Catalysed by serine O-acetyltransferase: L897_08315.
(2) O-Acetyl-L-serine + Hydrogen sulfide => L-Cysteine. O-Acetyl-L-serine + Hydrogen sulfide <=> L-Cysteine + Acetate (R00897, EC 2.5.1.47). Catalysed by cysteine synthase: L897_06655.

Phosphate acetyltransferase-acetate kinase pathway, acetyl-CoA => acetate (module M00579, complete in this genome)
(1) Acetyl-CoA <=> Acetyl phosphate. Acetyl-CoA + Orthophosphate <=> CoA + Acetyl phosphate (R00230, EC 2.3.1.8). Catalysed by phosphate acetyltransferase: eutD (L897_04260).
(2) Acetyl phosphate <=> Acetate. ATP + Acetate <=> ADP + Acetyl phosphate (R00315, EC 2.7.2.1). Catalysed by acetate kinase: L897_00715.

Semi-phosphorylative Entner-Doudoroff pathway, gluconate => glycerate-3P (module M00308, partly present)
(1) D-Gluconic acid => 2-Dehydro-3-deoxy-D-gluconate. Reaction R01538.
(2) 2-Dehydro-3-deoxy-D-gluconate => 2-Dehydro-3-deoxy-6-phospho-D-gluconate. ATP + 2-Dehydro-3-deoxy-D-gluconate <=> ADP + 2-Dehydro-3-deoxy-6-phospho-D-gluconate (R01541, EC 2.7.1.45). Catalysed by 2-dehydro-3-deoxygluconokinase: L897_02830.
(3) 2-Dehydro-3-deoxy-6-phospho-D-gluconate <=> D-Glyceraldehyde 3-phosphate + Pyruvate (R05605, EC 4.1.2.14). Catalysed by 2-dehydro-3-deoxyphosphogluconate aldolase / (4S)-4-hydroxy-2-oxoglutarate aldolase: L897_02835.
(4) D-Glyceraldehyde 3-phosphate <=> 3-Phospho-D-glyceroyl phosphate. Reaction R01061 (L897_01315), as in step 6 of module M00001.
(5) 3-Phospho-D-glyceroyl phosphate <=> 3-Phospho-D-glycerate. Reaction R01512 (L897_08005), as in step 7 of module M00001.

Further reactions
* Acetyl-CoA => Malonyl-CoA. ATP + Acetyl-CoA + HCO3- <=> ADP + Orthophosphate + Malonyl-CoA (R00742, EC 6.4.1.2). Catalysed by acetyl-CoA carboxylase, biotin carboxylase subunit: L897_07170; acetyl-CoA carboxylase carboxyl transferase subunit alpha: L897_07160; acetyl-CoA carboxylase carboxyl transferase subunit beta: L897_07165; acetyl-CoA carboxylase biotin carboxyl carrier protein: L897_07180.
* Phosphoenolpyruvate => Oxaloacetate. Orthophosphate + Oxaloacetate <=> H2O + Phosphoenolpyruvate + CO2 (R00345, EC 4.1.1.31). Catalysed by phosphoenolpyruvate carboxylase: L897_02725.
* D-Erythrose 4-phosphate + Glycerone phosphate => Sedoheptulose 1,7-bisphosphate. Sedoheptulose 1,7-bisphosphate <=> Glycerone phosphate + D-Erythrose 4-phosphate (R01829, EC 4.1.2.13). Catalysed by fructose-bisphosphate aldolase, class II: L897_08035.
* Glycine => L-Serine. 5,10-Methylenetetrahydrofolate + Glycine + H2O <=> Tetrahydrofolate + L-Serine (R00945, EC 2.1.2.1). Catalysed by glycine hydroxymethyltransferase: glyA (L897_04330).
* Glycine => Ammonia. Glycine + Tetrahydrofolate + NAD+ <=> 5,10-Methylenetetrahydrofolate + Ammonia + CO2 + NADH + H+ (R01221, EC 1.4.1.27). Catalysed by dihydrolipoyl dehydrogenase: L897_03940.
* (S)-Malate <=> Pyruvate. (S)-Malate + NAD+ <=> Pyruvate + CO2 + NADH + H+ (R00214, EC 1.1.1.38). Catalysed by malate dehydrogenase (oxaloacetate-decarboxylating): L897_04185.
* Formate + Tetrahydrofolate => 10-Formyltetrahydrofolate. Tetrahydrofolate + Formate + ATP <=> ADP + Orthophosphate + 10-Formyltetrahydrofolate (R00943, EC 6.3.4.3). Catalysed by formate--tetrahydrofolate ligase: L897_04585.
* 10-Formyltetrahydrofolate => 5,10-Methenyltetrahydrofolate. 5,10-Methenyltetrahydrofolate + H2O <=> 10-Formyltetrahydrofolate + H+ (R01655, EC 3.5.4.9). Catalysed by methylenetetrahydrofolate dehydrogenase (NADP+) / methenyltetrahydrofolate cyclohydrolase: L897_06160; methenyltetrahydrofolate cyclohydrolase: L897_08815.
* 5,10-Methenyltetrahydrofolate => 5,10-Methylenetetrahydrofolate. 5,10-Methylenetetrahydrofolate + NADP+ <=> 5,10-Methenyltetrahydrofolate + NADPH (R01220, EC 1.5.1.5). Catalysed by methylenetetrahydrofolate dehydrogenase (NADP+) / methenyltetrahydrofolate cyclohydrolase: L897_06160.
* Dihydrolipoylprotein => Lipoylprotein. Dihydrolipoylprotein + NAD+ <=> Lipoylprotein + NADH + H+ (R03815, EC 1.8.1.4). Catalysed by dihydrolipoyl dehydrogenase: L897_03940.
* Pyruvate => Acetyl-CoA. Pyruvate + CoA + NAD+ <=> Acetyl-CoA + CO2 + NADH + H+ (R00209, EC 1.2.1.104). Catalysed by pyruvate dehydrogenase E1 component subunit alpha: L897_03920; pyruvate dehydrogenase E1 component subunit beta: L897_03925; dihydrolipoyl dehydrogenase: L897_03940; pyruvate dehydrogenase E2 component (dihydrolipoyllysine-residue acetyltransferase): L897_03930.
* D-Glyceraldehyde 3-phosphate => 3-Phospho-D-glycerate. D-Glyceraldehyde 3-phosphate + NADP+ + H2O <=> 3-Phospho-D-glycerate + NADPH + H+ (R01058, EC 1.2.1.9). Catalysed by glyceraldehyde-3-phosphate dehydrogenase (NADP+): L897_05580.
* 2-Oxoglutarate => Succinyl-CoA. 2-Oxoglutarate + CoA + NAD+ <=> Succinyl-CoA + CO2 + NADH + H+ (R08549, EC 1.2.1.105). Catalysed by dihydrolipoyl dehydrogenase: L897_03940.
* alpha-D-Glucose 6-phosphate <=> beta-D-Fructose 6-phosphate (R02740, EC 5.3.1.9). Catalysed by glucose-6-phosphate isomerase: pgi.
* Ammonia => Carbamoyl phosphate. ATP + Ammonia + HCO3- <=> ADP + Carbamoyl phosphate + H2O (R00150, EC 2.7.2.2). Catalysed by carbamate kinase: L897_06330.

Modules complete in this genome
* Cysteine biosynthesis, serine => cysteine (M00021)
* Glycolysis, core module involving three-carbon compounds (M00002)
* Glycolysis (Embden-Meyerhof pathway), glucose => pyruvate (M00001)
* Pentose phosphate pathway, non-oxidative phase, fructose-6P => ribose-5P (M00007)
* Phosphate acetyltransferase-acetate kinase pathway, acetyl-CoA => acetate (M00579)
* Pyruvate oxidation, pyruvate => acetyl-CoA (M00307)
